Pathway: RNA polymerase - Streptococcus agalactiae ILRI112
KEGG pathway sagr03020
Organism: Streptococcus agalactiae ILRI112 (Prokaryotes > Bacteria > Bacilli > Streptococcus)
Derived from the reference map by orthology, which does not show that the pathway is active here.
Class: Genetic Information Processing > Transcription

Genes
  SAIL_2290: DNA-directed RNA polymerase beta subunit [K03043; EC 2.7.7.6]
  SAIL_2300: DNA-directed RNA polymerase beta' subunit [K03046; EC 2.7.7.6]
  SAIL_1210: DNA-directed RNA polymerase alpha subunit [K03040; EC 2.7.7.6]
  SAIL_3870: DNA-directed RNA polymerase omega subunit [K03060; EC 2.7.7.6]
  SAIL_1660: DNA-directed RNA polymerase delta subunit [K03048]
